# Ubiquinone and other terpenoid-quinone biosynthesis - Endozoicomonas sp. GU-1
KEGG pathway eng00130
Organism: Endozoicomonas sp. GU-1 (Prokaryotes > Bacteria > other Gammaproteobacteria > Endozoicomonas)
The steps and any description are KEGG's general ones. This genome's genes are matched to them by orthology.
Only part of this genome's gene assignments is listed here.
Class: Metabolism > Metabolism of cofactors and vitamins

## Ubiquinone biosynthesis, prokaryotes, chorismate (+ polyprenyl-PP) => ubiquinol (module M00117, partly present)
Step 1: Chorismate <=> 4-Hydroxybenzoate. 4-Hydroxybenzoate + Pyruvate <=> Chorismate (R01302, EC 4.1.3.40). Catalysed by chorismate lyase: O2T12_25515.
Step 2: 4-Hydroxybenzoate + all-trans-Polyprenyl diphosphate => 4-Hydroxy-3-polyprenylbenzoate. all-trans-Polyprenyl diphosphate + 4-Hydroxybenzoate <=> 4-Hydroxy-3-polyprenylbenzoate + Diphosphate (R05000, EC 2.5.1.39). Catalysed by 4-hydroxybenzoate polyprenyltransferase: ubiA (O2T12_25530).
Step 3: 4-Hydroxy-3-polyprenylbenzoate => 2-Polyprenylphenol. 2-Polyprenylphenol + CO2 <=> 4-Hydroxy-3-polyprenylbenzoate (R04985, EC 4.1.1.98). Catalysed by flavin prenyltransferase: O2T12_06345.
Step 4: 2-Polyprenylphenol => 2-Polyprenyl-6-hydroxyphenol. 2-Polyprenylphenol + NADPH + H+ + Oxygen <=> 2-Polyprenyl-6-hydroxyphenol + NADP+ + H2O (R08768, EC 1.14.13.240). Catalysed by 2-polyprenylphenol 6-hydroxylase: O2T12_05290.
Step 5: 2-Polyprenyl-6-hydroxyphenol => 2-Polyprenyl-6-methoxyphenol. 2-Polyprenyl-6-hydroxyphenol + S-Adenosyl-L-methionine <=> 2-Polyprenyl-6-methoxyphenol + S-Adenosyl-L-homocysteine (R08769, EC 2.1.1.222). Catalysed by 2-polyprenyl-6-hydroxyphenyl methylase / 3-demethylubiquinone-9 3-methyltransferase: ubiG (O2T12_11270).
Step 6: 2-Polyprenyl-6-methoxyphenol => 2-Methoxy-6-all-trans-polyprenyl-1,4-benzoquinol. 2-Polyprenyl-6-methoxyphenol + Oxygen <=> 2-Methoxy-6-all-trans-polyprenyl-1,4-benzoquinol + H2O (R12658, EC 1.14.13.-). Catalysed by 2-octaprenyl-6-methoxyphenol hydroxylase: ubiH (O2T12_05285).
Step 7: 2-Methoxy-6-all-trans-polyprenyl-1,4-benzoquinol => 5-Methoxy-2-methyl-3-(all-trans-polyprenyl)benzene-1,4-diol. S-Adenosyl-L-methionine + 2-Methoxy-6-all-trans-polyprenyl-1,4-benzoquinol <=> S-Adenosyl-L-homocysteine + 5-Methoxy-2-methyl-3-(all-trans-polyprenyl)benzene-1,4-diol (R09737, EC 2.1.1.201). Catalysed by demethylmenaquinone methyltransferase / 2-methoxy-6-polyprenyl-1,4-benzoquinol methylase: ubiE (O2T12_07505).
Step 8: 5-Methoxy-2-methyl-3-(all-trans-polyprenyl)benzene-1,4-diol => 3-Demethylubiquinol. 5-Methoxy-2-methyl-3-(all-trans-polyprenyl)benzene-1,4-diol + Reduced acceptor + Oxygen <=> 3-Demethylubiquinol + Acceptor + H2O (R12067, EC 1.14.99.60). Catalysed by 3-demethoxyubiquinol 3-hydroxylase: O2T12_00385.
Step 9: 3-Demethylubiquinol => Ubiquinol. S-Adenosyl-L-methionine + 3-Demethylubiquinol <=> S-Adenosyl-L-homocysteine + Ubiquinol (R12657, EC 2.1.1.64). Catalysed by 2-polyprenyl-6-hydroxyphenyl methylase / 3-demethylubiquinone-9 3-methyltransferase: ubiG.

## Menaquinone biosynthesis, chorismate (+ polyprenyl-PP) => menaquinol (module M00116, partly present)
Step 1: Chorismate <=> Isochorismate (R01717, EC 5.4.4.2). Catalysed by menaquinone-specific isochorismate synthase: O2T12_16645.
Step 2: Isochorismate => 2-Succinyl-5-enolpyruvyl-6-hydroxy-3-cyclohexene-1-carboxylate. Isochorismate + 2-Oxoglutarate <=> 2-Succinyl-5-enolpyruvyl-6-hydroxy-3-cyclohexene-1-carboxylate + CO2 (R08165, EC 2.2.1.9). Catalysed by 2-succinyl-5-enolpyruvyl-6-hydroxy-3-cyclohexene-1-carboxylate synthase: menD (O2T12_16635).
Step 3: 2-Succinyl-5-enolpyruvyl-6-hydroxy-3-cyclohexene-1-carboxylate => (1R,6R)-6-Hydroxy-2-succinylcyclohexa-2,4-diene-1-carboxylate. 2-Succinyl-5-enolpyruvyl-6-hydroxy-3-cyclohexene-1-carboxylate <=> (1R,6R)-6-Hydroxy-2-succinylcyclohexa-2,4-diene-1-carboxylate + Pyruvate (R08166, EC 4.2.99.20). Catalysed by 2-succinyl-6-hydroxy-2,4-cyclohexadiene-1-carboxylate synthase: menH (O2T12_16630).
Step 4: (1R,6R)-6-Hydroxy-2-succinylcyclohexa-2,4-diene-1-carboxylate => 2-Succinylbenzoate. 2-Succinylbenzoate + H2O <=> (1R,6R)-6-Hydroxy-2-succinylcyclohexa-2,4-diene-1-carboxylate (R04031, EC 4.2.1.113). Catalysed by o-succinylbenzoate synthase: menC (O2T12_16620).
Step 5: 2-Succinylbenzoate => 2-Succinylbenzoyl-CoA. Reaction R04030.
Step 6: 2-Succinylbenzoyl-CoA <=> 1,4-Dihydroxy-2-naphthoyl-CoA. 2-Succinylbenzoyl-CoA <=> 1,4-Dihydroxy-2-naphthoyl-CoA + H2O (R07263, EC 4.1.3.36). Catalysed by naphthoate synthase: menB (O2T12_16625).
Step 7: 1,4-Dihydroxy-2-naphthoyl-CoA => 1,4-Dihydroxy-2-naphthoate. 1,4-Dihydroxy-2-naphthoyl-CoA + H2O <=> 1,4-Dihydroxy-2-naphthoate + CoA (R07262, EC 3.1.2.28). Catalysed by 1,4-dihydroxy-2-naphthoyl-CoA hydrolase: O2T12_03040.
Step 8: 1,4-Dihydroxy-2-naphthoate + all-trans-Polyprenyl diphosphate => Demethylmenaquinol. all-trans-Polyprenyl diphosphate + 1,4-Dihydroxy-2-naphthoate <=> Demethylmenaquinol + Diphosphate + CO2 (R10757, EC 2.5.1.74). Catalysed by 1,4-dihydroxy-2-naphthoate polyprenyltransferase: O2T12_16810.
Step 9: Demethylmenaquinol => Menaquinol. Demethylmenaquinol + S-Adenosyl-L-methionine <=> Menaquinol + S-Adenosyl-L-homocysteine (R09736, EC 2.1.1.163). Catalysed by demethylmenaquinone methyltransferase / 2-methoxy-6-polyprenyl-1,4-benzoquinol methylase: ubiE.

## Further reactions
* Links 2-Polyprenyl-3-methyl-6-methoxy-1,4-benzoquinone and 2-Polyprenyl-3-methyl-5-hydroxy-6-methoxy-1,4-benzoquinone. 2-Polyprenyl-3-methyl-6-methoxy-1,4-benzoquinone + Reduced acceptor + Oxygen <=> 2-Polyprenyl-3-methyl-5-hydroxy-6-methoxy-1,4-benzoquinone + Acceptor + H2O (R08775, EC 1.14.13.-). Catalysed by 3-demethoxyubiquinol 3-hydroxylase: O2T12_00385.
* 3-(4-Hydroxyphenyl)pyruvate => Homogentisate. 3-(4-Hydroxyphenyl)pyruvate + Oxygen <=> Homogentisate + CO2 (R02521, EC 1.13.11.27). Catalysed by 4-hydroxyphenylpyruvate dioxygenase: hppD (O2T12_14115).
* 2-Polyprenyl-6-methoxyphenol + Oxygen <=> 2-Polyprenyl-6-methoxy-1,4-benzoquinone + H2O (R08773, EC 1.14.13.-). Catalysed by 2-octaprenyl-6-methoxyphenol hydroxylase: ubiH.
* 2-Polyprenyl-6-methoxy-1,4-benzoquinone + S-Adenosyl-L-methionine <=> 2-Polyprenyl-3-methyl-6-methoxy-1,4-benzoquinone + S-Adenosyl-L-homocysteine (R08774). Catalysed by demethylmenaquinone methyltransferase / 2-methoxy-6-polyprenyl-1,4-benzoquinol methylase: ubiE.
